One subsystem of AGORA2 Escherichia coli DEC14A, a genome-scale metabolic model of Escherichia coli DEC14A, version 2.01: 13 reactions and 11 genes.

reaction | equation | compartment | EC | gene rule | PMID
ATP:Pantothenate 4-Phosphotransferase | ATP + pantetheine <=> ADP + H+ + Pantetheine 4-phosphate | cytosol | 2.7.1.33 | 868201.3.4280_7.peg | -
Phosphopantetheine Adenylyltransferase (Ec 2.7.7.3) | ATP + H+ + Pantetheine 4-phosphate => Dephospho-CoA + Diphosphate | cytosol | - | 868201.3.3909_15.peg | -
Dephospho Coenzyme A Kinase | ATP + Dephospho-CoA => ADP + CoA + H+ | cytosol | 2.7.1.24 | 868201.3.96_12.peg | -
2 dehydropantoate formaldehyde lyase 3 methyl 2 oxobutanoate forming | 2-Dehydropantoate <=> 3-methyl-2-oxobutanoate + formaldehyde | cytosol | - | BE34_RS02395 | -
3-methyl-2-oxobutanoate hydroxymethyltransferase | 3-methyl-2-oxobutanoate + H2O + 5,10-Methylenetetrahydrofolate => 2-Dehydropantoate + 5,6,7,8-Tetrahydrofolate | cytosol | 2.1.2.11 | 868201.3.127.peg | -
2-dehydropantoate 2-reductase | 2-Dehydropantoate + H+ + NADPH => NADP+ + (R)-Pantoate | cytosol | 1.1.1.169 | 868201.3.417.peg | -
pantothenate synthase | beta-alanine + ATP + (R)-Pantoate => AMP + H+ + (R)-Pantothenate + Diphosphate | cytosol | 6.3.2.1 | 868201.3.126.peg | -
Pantothenate Kinase | ATP + (R)-Pantothenate => D-4-Phosphopantothenate + ADP + H+ | cytosol | 2.7.1.33 | 868201.3.4280_7.peg | -
Phosphopantothenate-Cysteine Ligase | D-4-Phosphopantothenate + ATP + L-cysteine => N-((R)-4-Phosphopantothenoyl)-L-cysteine + AMP + H+ + Diphosphate | cytosol | 6.3.2.-, 6.3.2.5 | BE34_RS04320 | -
Phosphopantothenoylcysteine Decarboxylase | N-((R)-4-Phosphopantothenoyl)-L-cysteine + H+ => CO2 + Pantetheine 4-phosphate | cytosol | 4.1.1.36 | 868201.3.3915.peg | -
(R)-4-Phosphopantothenate:L-Cysteine Ligase Ec:6.3.2.5 | D-4-Phosphopantothenate + CTP + L-cysteine => N-((R)-4-Phosphopantothenoyl)-L-cysteine + CMP + H+ + Diphosphate | cytosol | 6.3.2.5 | 868201.3.3915.peg | -
acyl-carrier protein synthase | apoprotein + CoA => acyl carrier protein + H+ + adenosine 3,5-bismonophosphate(4-) | cytosol | 2.7.8.7 | BE34_RS09665 | -
[acyl-carrier-protein] phosphodiesterase | acyl carrier protein + H2O => apoprotein + H+ + Pantetheine 4-phosphate | cytosol | 3.1.4.14 | BE34_RS20135 | -

Subsystem: CoA synthesis